Pathway: Two-component system - Brucella abortus bv. 6 870
KEGG pathway babr02020
Organism: Brucella abortus bv. 6 870 (Prokaryotes > Bacteria > Alphaproteobacteria > Brucella)
Derived from the reference map by orthology, which does not show that the pathway is active here.
Class: Environmental Information Processing > Signal transduction

Two-component signal transduction systems enable bacteria to sense, respond, and adapt to changes in their environment or in their intracellular state. Each two-component system consists of a sensor protein-histidine kinase (HK) and a response regulator (RR). In the prototypical two-component pathway, the sensor HK phosphorylates its own conserved His residue in response to a signal(s) in the environment. Subsequently, the phosphoryl group of HK is transferred onto a specific Asp residue on the RR. The activated RR can then effect changes in cellular physiology, often by regulating gene expression. Two-component pathways thus often enable cells to sense and respond to stimuli by inducing changes in transcription.

Interactions and regulation (reference wiring, genes placed by orthology):
Key: -> activation, -| inhibition, => induced expression, =| repressed expression, --- binding, -+- dissociation, ..> indirect effect, -/- lost interaction, ... state change.
Orthophosphate is linked to DO74_1539 [phoR] (relation type not given)
DO74_1539 [phoR] -> phoB (phosphorylation)
phoB => phoA
DO74_1500 [narL] => DO74_2166 [narG]; narH; narJ; narI
Potassium cation is linked to DO74_393 [envZ] (relation type not given)
DO74_393 [envZ] -> DO74_394 [ompR] (phosphorylation)
glnD -> glnB
glnB -> DO74_765 [glnL]
DO74_765 [glnL] -> ntrC (phosphorylation)
ntrC => glnA/DO74_2872 [glnA]/DO74_2903 [glnA]
Nitrogen is linked to DO74_765 [glnL] and DO74_767 [ntrY] (relation type not given)
DO74_767 [ntrY] -> DO74_768 [ntrX] (phosphorylation)
DO74_1949 [chvG] -> DO74_1950 [chvI] (phosphorylation)
DO74_1284 [divJ] -> pleD; divK (phosphorylation)
divK -> DO74_1246 [pleC]
divK -| DO74_846 [cckA] (indirect effect)
DO74_846 [cckA] -> DO74_325 [chpT] (phosphorylation)
DO74_325 [chpT] -| DO74_2400 [cpdR] (phosphorylation)
DO74_325 [chpT] -> ctrA (phosphorylation)
DO74_1246 [pleC] -> pleD (phosphorylation)
pleD is linked to 3',5'-Cyclic diGMP (relation type not given)
regB -> regA (phosphorylation)
regA => cycA/DO74_1822 [CYC]; petA; DO74_374 [CYTB]; DO74_375 [CYC1]; ccoN; ccoO; DO74_1481 [ccoQ]; ccoP; DO74_3110 [cydA]; cydB; DO74_3108 [cydX]

Genes:
DO74_1539: his Kinase [K07636; EC 2.7.13.3]
phoB (DO74_1901): phosphate regulon transcriptional regulatory protein PhoB [K07657]
phoA (DO74_690): alkaline phosphatase [K01077; EC 3.1.3.1]
DO74_1906: PBP superfamily domain protein [K02040]
DO74_393: HAMP domain protein [K07638; EC 2.7.13.3]
DO74_394: hypothetical protein [K07659]
DO74_1251: peptidase Do family protein [K04771; EC 3.4.21.107]
DO74_510: peptidase Do family protein [K04771; EC 3.4.21.107]
DO74_2822: efflux transporter, RND family, MFP subunit [K07799]
fliC (DO74_2501): flagellin [K02406]
motA (DO74_2320): flagellar motor stator protein MotA [K02556]
DO74_1086: cytochrome oxidase assembly family protein [K02259; EC 1.17.99.9]
dnaA (DO74_1859): chromosomal replication initiator protein DnaA [K02313]
DO74_3041: hypothetical protein [K14205; EC 2.3.2.3]
DO74_1949: HAMP domain protein [K14980; EC 2.7.13.3]
DO74_1950: response regulator [K14981]
DO74_2285: hpcH/HpaI aldolase/citrate lyase family protein [K01644; EC 4.1.3.34]
DO74_2766: hpcH/HpaI aldolase/citrate lyase family protein [K01644; EC 4.1.3.34]
DO74_1500: bacterial regulatory s, luxR family protein [K07684]
DO74_2166: nitrate reductase, alpha subunit [K00370; EC 1.7.5.1, 1.7.99.-]
narH (DO74_2167): nitrate reductase, beta subunit [K00371; EC 1.7.5.1, 1.7.99.-]
narI (DO74_2169): respiratory nitrate reductase, gamma subunit [K00374; EC 1.7.5.1, 1.7.99.-]
narJ (DO74_2168): nitrate reductase molybdenum cofactor assembly chaperone [K00373]
glnD (DO74_1720): protein-P-II uridylyltransferase [K00990; EC 2.7.7.59]
glnB (DO74_879): nitrogen regulatory protein P-II [K04751]
DO74_765: his Kinase [K07708; EC 2.7.13.3]
ntrC (DO74_766): nitrogen regulation protein NR [K07712]
DO74_2872: glutamine synthetase, catalytic domain protein [K01915; EC 6.3.1.2]
DO74_2903: glutamine synthetase, catalytic domain protein [K01915; EC 6.3.1.2]
glnA (DO74_880): glutamine synthetase, type I [K01915; EC 6.3.1.2]
DO74_767: sensory box protein [K13598; EC 2.7.13.3]
DO74_768: bacterial regulatory , Fis family protein [K13599]
phbA (DO74_162): acetyl-CoA acetyltransferase [K00626; EC 2.3.1.9]
DO74_2845: acetyl-CoA C-acetyltransferase family protein [K00626; EC 2.3.1.9]
DO74_3166: acetyl-CoA C-acetyltransferase family protein [K00626; EC 2.3.1.9]
rpoN (DO74_1706): RNA polymerase sigma-54 factor [K03092]
DO74_1246: sensory box protein [K07716; EC 2.7.13.3]
pleD (DO74_3016): response regulator [K02488; EC 2.7.7.65]
DO74_1284: his Kinase [K11357; EC 2.7.13.3]
divK (DO74_3015): response regulator [K11443]
DO74_846: sensory box protein [K13587; EC 2.7.13.3]
DO74_325: hypothetical protein [K13588]
ctrA (DO74_324): response regulator [K13584]
DO74_2400: response regulator [K13589]
smoM (DO74_1497): TRAP-T family sorbitol/mannitol transporter, periplasmic binding protein, SmoM [K11688]
DO74_1499: tripartite ATP-independent periplasmic transporter, DctQ component family protein [K11689]
DO74_1498: TRAP transporter, DctM subunit [K11690]
glsA (DO74_2130): glutaminase [K01425; EC 3.5.1.2]
regB (DO74_1730): sensor histidine kinase regB [K15011; EC 2.7.13.3]
regA (DO74_1727): photosynthetic apparatus regulatory protein regA [K15012]
petA (DO74_373): ubiquinol-cytochrome c reductase, iron-sulfur subunit [K00411; EC 7.1.1.8]
DO74_374: hypothetical protein [K00412]
DO74_375: cytochrome C1 family protein [K00413]
DO74_1822: cytochrome c family protein [K08738]
cycA (DO74_2280): D-serine/D-alanine/glycine transporter [K08738]
ccoN (DO74_1479): cytochrome c oxidase, cbb3-type, subunit I [K00404; EC 7.1.1.9]
ccoO (DO74_1480): cytochrome c oxidase, cbb3-type, subunit II [K00405]
DO74_1481: cbb3-type cytochrome oxidase component FixQ family protein [K00407]
ccoP (DO74_1482): cytochrome c oxidase, cbb3-type, subunit III [K00406]
DO74_3110: bacterial Cytochrome Ubiquinol Oxidase family protein [K00425; EC 7.1.1.7]
cydB (DO74_3109): cytochrome d ubiquinol oxidase, subunit II [K00426; EC 7.1.1.7]
DO74_3108: cyd operon protein YbgT [K00424; EC 7.1.1.7]
bepC (DO74_940): outer membrane efflux protein BepC [K12340]
DO74_1089: polysaccharide biosynthesis/export family protein [K01991]
DO74_3176: polysaccharide biosynthesis/export family protein [K01991]
DO74_1780: low molecular weight phosphotyrosine phosphatase family protein [K25307; EC 3.1.3.48]
